modelPP_galactosidase (edkerk/pcSecYeastSpecies): Reactions with no subsystem (part 28 of 115)
Organism: Komagataella phaffii GS115
18090 reactions and 849 genes.

5517. Mach_Ribosome_Assembly_Factors_complex_formation
   PAS_chr1-4_0519_folding [cytoplasm] + PAS_chr2-1_0710_folding [cytoplasm] + PAS_chr4_0419_folding [nucleus] + PAS_chr3_0230_folding [cytoplasm] + PAS_chr2-2_0149_folding [nucleus] + PAS_chr1-4_0015_folding [cytoplasm] + PAS_chr2-1_0868_folding [nucleus] + PAS_chr4_0269_folding [nucleus] + PAS_chr2-1_0694_folding [nucleus] + PAS_chr4_0552_folding [cytoplasm] + PAS_chr1-1_0443_folding [nucleus] + PAS_chr4_0701_folding [nucleus] + PAS_chr1-1_0349_folding [nucleus] + PAS_chr1-1_0331_folding [nucleus] + PAS_chr2-1_0267_folding [cytoplasm] + PAS_chr3_1041_folding [nucleus] + PAS_chr2-1_0655_folding [nucleus] + PAS_chr2-2_0130_folding [nucleus] + PAS_chr1-1_0292_folding [nucleus] + PAS_chr2-2_0242_folding [nucleus] + PAS_chr2-1_0378_folding [nucleus] + PAS_chr2-1_0680_folding [nucleus] + PAS_chr3_0549_folding [cytoplasm] + PAS_chr2-2_0196_folding [nucleus] + PAS_chr3_0672_folding [cytoplasm] + PAS_chr1-4_0642_folding [nucleus] + PAS_chr3_1176_folding [cytoplasm] + PAS_chr2-2_0106_folding [cytoplasm] + PAS_chr4_0808_folding [cytoplasm] + PAS_chr4_0512_folding [nucleus] + PAS_chr3_0573_folding [nucleus] + PAS_chr1-3_0112_folding [nucleus] + PAS_chr1-4_0461_folding [cytoplasm] + PAS_chr1-1_0199_folding [cytoplasm] + PAS_chr3_0131_folding [nucleus] + PAS_chr3_0110_folding [nucleus] + PAS_chr2-1_0781_folding [nucleus] + PAS_chr4_0402_folding [cytoplasm] + PAS_chr1-4_0592_folding [nucleus] + PAS_chr3_0818_folding [nucleus] + AT250_GQ_6803631_folding [cytoplasm] + PAS_chr4_0831_folding [nucleus] + PAS_chr1-1_0065_folding [nucleus] + PAS_chr4_0185_folding [nucleus] + PAS_chr3_0785_folding [nucleus] + PAS_chr1-3_0228_folding [nucleus] + PAS_chr4_0742_folding [nucleus] + PAS_chr4_0231_folding [nucleus] + PAS_chr2-1_0863_folding [nucleus] + PAS_chr2-2_0045_folding [nucleus] + PAS_chr2-1_0861_folding [nucleus] + PAS_chr3_0240_folding [nucleus] + PAS_chr4_0872_folding [nucleus] + PAS_chr2-1_0606_folding [nucleus] + PAS_chr1-1_0335_folding [nucleus] + PAS_chr1-4_0403_folding [nucleus] + PAS_chr3_0782_folding [nucleus] + PAS_chr1-1_0004_folding [nucleus] + PAS_chr2-1_0592_folding [nucleus] + PAS_chr4_0667_folding [nucleus] + PAS_chr1-4_0640_folding [nucleus] + PAS_chr3_0344_folding [nucleus] + PAS_chr3_0065_folding [nucleus] + PAS_chr1-1_0061_folding [nucleus] + PAS_chr1-1_0046_folding [nucleus] + PAS_chr1-4_0521_folding [cytoplasm] + PAS_chr1-4_0539_folding [nucleus] + PAS_chr3_0268_folding [nucleus] + PAS_chr3_0683_folding [nucleus] + PAS_chr2-2_0247_folding [cytoplasm] + PAS_chr1-4_0262_folding [cytoplasm] + PAS_chr4_0750_folding [nucleus] + PAS_chr1-3_0123_folding [nucleus] + PAS_chr4_0278_folding [nucleus] + PAS_chr2-1_0222_folding [cytoplasm] + PAS_chr1-1_0179_folding [nucleus] + PAS_chr4_0717_folding [nucleus] + PAS_chr3_0207_folding [nucleus] + PAS_chr3_0757_folding [nucleus] + PAS_chr4_0661_folding [nucleus] + PAS_chr4_0728_folding [nucleus] + PAS_chr1-1_0031_folding [cytoplasm] + PAS_chr4_0464_folding [nucleus] + PAS_chr1-4_0276_folding [nucleus] + PAS_chr2-1_0234_folding [nucleus] + PAS_chr1-1_0058_folding [nucleus] + PAS_chr2-2_0129_folding [nucleus] + PAS_c121_0005_folding [nucleus] + PAS_chr1-1_0291_folding [nucleus] + PAS_chr4_0258_folding [nucleus] + PAS_chr4_0803_folding [nucleus] + PAS_chr2-1_0380_folding [cytoplasm] + PAS_chr4_0082_folding [cytoplasm] + PAS_chr1-3_0193_folding [cytoplasm] + PAS_chr1-1_0364_folding [cytoplasm] + PAS_chr1-4_0285_folding [nucleus] + PAS_chr1-1_0446_folding [cytoplasm] + PAS_chr2-1_0245_folding [nucleus] + PAS_chr2-2_0099_folding [nucleus] + PAS_chr4_0528_folding [cytoplasm] + PAS_chr4_0030_folding [nucleus] + PAS_chr3_0991_folding [nucleus] + PAS_chr1-3_0272_folding [nucleus] + PAS_chr1-1_0414_folding [nucleus] + PAS_chr1-4_0356_folding [nucleus] + PAS_chr3_0094_folding [nucleus] + PAS_chr1-1_0022_folding [nucleus] + PAS_chr2-1_0105_folding [cytoplasm] + PAS_chr3_1103_folding [nucleus] + AT250_GQ_6805098_folding [cytoplasm] + PAS_chr1-3_0056_folding [nucleus] + PAS_chr2-1_0030_folding [nucleus] + PAS_chr1-1_0186_folding [cytoplasm] + PAS_chr2-1_0725_folding [nucleus] + PAS_chr3_0432_folding [cytoplasm] + PAS_chr1-4_0277_folding [nucleus] + PAS_chr4_0716_folding [nucleus] + PAS_chr1-4_0311_folding [nucleus] + PAS_chr1-1_0377_folding [nucleus] + PAS_chr2-1_0709_folding [nucleus] + AT250_GQ_6803480_folding [cytoplasm] + PAS_chr1-3_0151_folding [cytoplasm] + PAS_chr3_0738_folding [nucleus] + PAS_chr3_0684_folding [nucleus] + PAS_chr2-2_0412_folding [cytoplasm] + PAS_chr2-1_0410_folding [cytoplasm] + PAS_chr3_0681_folding [mitochondrion] + PAS_chr2-2_0055_folding [nucleus] + PAS_chr1-1_0187_folding [nucleus] + PAS_chr4_0547_folding [nucleus] + PAS_chr4_0966_folding [nucleus] + PAS_chr1-4_0507_folding [cytoplasm] + PAS_chr2-2_0476_folding [cytoplasm] + PAS_chr1-4_0664_folding [nucleus] + PAS_chr3_0202_folding [cytoplasm] + PAS_chr3_0038_folding [cytoplasm] + PAS_chr2-2_0379_folding [nucleus] + PAS_chr4_0952_folding [nucleus] + PAS_chr4_0201_folding [cytoplasm] + PAS_chr1-3_0110_folding [nucleus] + PAS_chr3_1118_folding [nucleus] + PAS_chr4_0423_folding [nucleus] + PAS_chr1-4_0493_folding [nucleus] + PAS_chr3_0160_folding [nucleus] + PAS_chr3_1036_folding [nucleus] + PAS_chr3_0846_folding [nucleus] + PAS_chr4_0930_folding [nucleus] + PAS_chr1-3_0188_folding [nucleus] + PAS_chr1-1_0088_folding [nucleus] + PAS_chr1-4_0319_folding [nucleus] + PAS_chr3_0212_folding [nucleus] + PAS_chr4_0105_folding [nucleus] + PAS_chr3_0903_folding [nucleus] + PAS_chr4_0394_folding [cytoplasm] + PAS_chr1-4_0211_folding [nucleus] + PAS_chr1-3_0101_folding [cytoplasm] + PAS_chr4_0901_folding [nucleus] => Mach_Ribosome_Assembly_Factors_complex [cytoplasm]

5518. PAS_chr2-1_0695_degradation_misfolding_c
   PAS_chr2-1_0695_misfolding => PAS_chr2-1_0695_subunit  (cytoplasm)

5519. r_PAS_chr2-1_0695_subunit_degradation
   269 H2O + 269 ATP + PAS_chr2-1_0695_subunit => 269 H+ + 269 Phosphate + 5 L-Glutamine + 5 L-Glutamate + 269 ADP + 7 L-Methionine + 13 L-Serine + 19 L-Alanine + 10 L-Aspartate + 10 Glycine + 8 L-Asparagine + 6 L-Arginine + 2 L-Tryptophan + 15 L-Phenylalanine + 12 L-Lysine + 12 L-Tyrosine + 13 L-Threonine + 4 L-Cysteine + 28 L-Leucine + 4 L-Histidine + 18 L-Valine + 5 L-Proline + 12 L-Isoleucine  (cytoplasm)

5520. PAS chr2-1 0695 M8 GLNG Golgi N linked glycosylation I sec Och1p complex
   2 GDP-D-mannose + PAS_chr2-1_0695_M8 => 2 GDP + PAS_chr2-1_0695_M8_GNG_G1  (Golgi)

5521. PAS chr2-1 0695 M8 GLNG Golgi N linked glycosylation II sec MPOLI complex
   3.6 GDP-D-mannose + PAS_chr2-1_0695_M8_GNG_G1 => 3.6 GDP + PAS_chr2-1_0695_M8_GNG_G2  (Golgi)

5522. PAS chr2-1 0695 M8 GLNG Golgi N linked glycosylation III sec MPoLII complex
   12 GDP-D-mannose + PAS_chr2-1_0695_M8_GNG_G2 => 12 GDP + PAS_chr2-1_0695_M8_GNG_G3  (Golgi)

5523. PAS chr2-1 0695 M8 GLNG Golgi N linked glycosylation II sec Mnn2pA complex
   0.4 GDP-D-mannose + PAS_chr2-1_0695_M8_GNG_G3 => 0.4 GDP + PAS_chr2-1_0695_M8_GNG_G4  (Golgi)

5524. PAS_chr2-1_0695_M8_GNG_G4 Mature
   PAS_chr2-1_0695_M8_GNG_G4 => PAS_chr2-1_0695_M8_GNG_G4_mature  (Golgi)

5525. PAS chr2-1 0695 M8 GLNG Golgi N linked glycosylation II sec Mnn2pB complex
   0.4 GDP-D-mannose + PAS_chr2-1_0695_M8_GNG_G3 => 0.4 GDP + PAS_chr2-1_0695_M8_GNG_G4  (Golgi)

5526. PAS chr2-1 0695 M8 GLNG Golgi N linked glycosylation II sec Mnn2pC complex
   0.4 GDP-D-mannose + PAS_chr2-1_0695_M8_GNG_G3 => 0.4 GDP + PAS_chr2-1_0695_M8_GNG_G4  (Golgi)

5527. PAS_chr2-1_0697 folding into n
   PAS_chr2-1_0697_peptide => PAS_chr2-1_0697_folding  (nucleus)

5528. PAS_chr2-1_0697 Misfolding
   PAS_chr2-1_0697_folding => PAS_chr2-1_0697_misfolding  (nucleus)

5529. PAS_chr2-1_0697 Misfolding
   PAS_chr2-1_0697_misfolding => PAS_chr2-1_0697_subunit  (nucleus)

5530. PAS_chr2-1_0698 folding into m
   PAS_chr2-1_0698_peptide => PAS_chr2-1_0698_folding  (mitochondrion)

5531. PAS_chr2-1_0698 Misfolding
   PAS_chr2-1_0698_folding => PAS_chr2-1_0698_misfolding  (mitochondrion)

5532. PAS_chr2-1_0698 Misfolding
   PAS_chr2-1_0698_misfolding => PAS_chr2-1_0698_subunit  (mitochondrion)

5533. PAS_chr2-1_0716 folding into m
   PAS_chr2-1_0716_peptide => PAS_chr2-1_0716_folding  (mitochondrion)

5534. PAS_chr2-1_0716 Misfolding
   PAS_chr2-1_0716_folding => PAS_chr2-1_0716_misfolding  (mitochondrion)

5535. PAS_chr2-1_0716 Misfolding
   PAS_chr2-1_0716_misfolding => PAS_chr2-1_0716_subunit  (mitochondrion)

5536. PAS_chr2-1_0727_degradation_misfolding_c
   PAS_chr2-1_0727_misfolding => PAS_chr2-1_0727_subunit  (cytoplasm)

5537. r_PAS_chr2-1_0727_subunit_degradation
   579 H2O + 579 ATP + PAS_chr2-1_0727_subunit => 579 H+ + 579 Phosphate + 6 L-Glutamine + 17 L-Glutamate + 579 ADP + 12 L-Methionine + 34 L-Serine + 24 L-Alanine + 18 L-Aspartate + 29 Glycine + 17 L-Asparagine + 11 L-Arginine + 3 L-Tryptophan + 41 L-Phenylalanine + 20 L-Lysine + 18 L-Tyrosine + 16 L-Threonine + 7 L-Cysteine + 68 L-Leucine + 8 L-Histidine + 32 L-Valine + 24 L-Proline + 42 L-Isoleucine  (cytoplasm)

5538. PAS chr2-1 0727 M8 GLNG Golgi N linked glycosylation I sec Och1p complex
   3 GDP-D-mannose + PAS_chr2-1_0727_M8 => 3 GDP + PAS_chr2-1_0727_M8_GNG_G1  (Golgi)

5539. PAS chr2-1 0727 M8 GLNG Golgi N linked glycosylation II sec MPOLI complex
   5.4 GDP-D-mannose + PAS_chr2-1_0727_M8_GNG_G1 => 5.4 GDP + PAS_chr2-1_0727_M8_GNG_G2  (Golgi)

5540. PAS chr2-1 0727 M8 GLNG Golgi N linked glycosylation III sec MPoLII complex
   18 GDP-D-mannose + PAS_chr2-1_0727_M8_GNG_G2 => 18 GDP + PAS_chr2-1_0727_M8_GNG_G3  (Golgi)

5541. PAS chr2-1 0727 M8 GLNG Golgi N linked glycosylation II sec Mnn2pA complex
   0.6 GDP-D-mannose + PAS_chr2-1_0727_M8_GNG_G3 => 0.6 GDP + PAS_chr2-1_0727_M8_GNG_G4  (Golgi)

5542. PAS_chr2-1_0727_M8_GNG_G4 Mature
   PAS_chr2-1_0727_M8_GNG_G4 => PAS_chr2-1_0727_M8_GNG_G4_mature  (Golgi)

5543. PAS chr2-1 0727 M8 GLNG Golgi N linked glycosylation II sec Mnn2pB complex
   0.6 GDP-D-mannose + PAS_chr2-1_0727_M8_GNG_G3 => 0.6 GDP + PAS_chr2-1_0727_M8_GNG_G4  (Golgi)

5544. PAS chr2-1 0727 M8 GLNG Golgi N linked glycosylation II sec Mnn2pC complex
   0.6 GDP-D-mannose + PAS_chr2-1_0727_M8_GNG_G3 => 0.6 GDP + PAS_chr2-1_0727_M8_GNG_G4  (Golgi)

5545. PAS_chr2-1_0739_degradation_misfolding_c
   PAS_chr2-1_0739_misfolding => PAS_chr2-1_0739_subunit  (cytoplasm)

5546. r_PAS_chr2-1_0739_subunit_degradation
   1316 H2O + 1316 ATP + PAS_chr2-1_0739_subunit => 1316 H+ + 1316 Phosphate + 37 L-Glutamine + 64 L-Glutamate + 1316 ADP + 16 L-Methionine + 118 L-Serine + 47 L-Alanine + 62 L-Aspartate + 41 Glycine + 68 L-Asparagine + 45 L-Arginine + 13 L-Tryptophan + 48 L-Phenylalanine + 60 L-Lysine + 34 L-Tyrosine + 50 L-Threonine + 13 L-Cysteine + 96 L-Leucine + 25 L-Histidine + 69 L-Valine + 41 L-Proline + 67 L-Isoleucine  (cytoplasm)

5547. PAS chr2-1 0739 M8 GLNG Golgi N linked glycosylation I sec Och1p complex
   4 GDP-D-mannose + PAS_chr2-1_0739_M8 => 4 GDP + PAS_chr2-1_0739_M8_GNG_G1  (Golgi)

5548. PAS chr2-1 0739 M8 GLNG Golgi N linked glycosylation II sec MPOLI complex
   7.2 GDP-D-mannose + PAS_chr2-1_0739_M8_GNG_G1 => 7.2 GDP + PAS_chr2-1_0739_M8_GNG_G2  (Golgi)

5549. PAS chr2-1 0739 M8 GLNG Golgi N linked glycosylation III sec MPoLII complex
   24 GDP-D-mannose + PAS_chr2-1_0739_M8_GNG_G2 => 24 GDP + PAS_chr2-1_0739_M8_GNG_G3  (Golgi)

5550. PAS chr2-1 0739 M8 GLNG Golgi N linked glycosylation II sec Mnn2pA complex
   0.8 GDP-D-mannose + PAS_chr2-1_0739_M8_GNG_G3 => 0.8 GDP + PAS_chr2-1_0739_M8_GNG_G4  (Golgi)

5551. PAS_chr2-1_0739_M8_GNG_G4 Mature
   PAS_chr2-1_0739_M8_GNG_G4 => PAS_chr2-1_0739_M8_GNG_G4_mature  (Golgi)

5552. PAS chr2-1 0739 M8 GLNG Golgi N linked glycosylation II sec Mnn2pB complex
   0.8 GDP-D-mannose + PAS_chr2-1_0739_M8_GNG_G3 => 0.8 GDP + PAS_chr2-1_0739_M8_GNG_G4  (Golgi)

5553. PAS chr2-1 0739 M8 GLNG Golgi N linked glycosylation II sec Mnn2pC complex
   0.8 GDP-D-mannose + PAS_chr2-1_0739_M8_GNG_G3 => 0.8 GDP + PAS_chr2-1_0739_M8_GNG_G4  (Golgi)

5554. PAS_chr2-1_0751_degradation_misfolding_c
   PAS_chr2-1_0751_misfolding => PAS_chr2-1_0751_subunit  (cytoplasm)

5555. r_PAS_chr2-1_0751_subunit_degradation
   55 H2O + 55 ATP + PAS_chr2-1_0751_subunit => 55 H+ + 55 Phosphate + 2 L-Glutamate + 55 ADP + 2 L-Methionine + 2 L-Serine + 5 L-Alanine + 3 L-Aspartate + 3 Glycine + 4 L-Asparagine + 3 L-Arginine + 2 L-Phenylalanine + 3 L-Lysine + 2 L-Tyrosine + L-Threonine + 2 L-Leucine + L-Histidine + L-Valine + 3 L-Proline + 5 L-Isoleucine  (cytoplasm)

5556. PAS chr2-1 0751 M8 GLNG Golgi N linked glycosylation I sec Och1p complex
   GDP-D-mannose + PAS_chr2-1_0751_M8 => GDP + PAS_chr2-1_0751_M8_GNG_G1  (Golgi)

5557. PAS chr2-1 0751 M8 GLNG Golgi N linked glycosylation II sec MPOLI complex
   1.8 GDP-D-mannose + PAS_chr2-1_0751_M8_GNG_G1 => 1.8 GDP + PAS_chr2-1_0751_M8_GNG_G2  (Golgi)

5558. PAS chr2-1 0751 M8 GLNG Golgi N linked glycosylation III sec MPoLII complex
   6 GDP-D-mannose + PAS_chr2-1_0751_M8_GNG_G2 => 6 GDP + PAS_chr2-1_0751_M8_GNG_G3  (Golgi)

5559. PAS chr2-1 0751 M8 GLNG Golgi N linked glycosylation II sec Mnn2pA complex
   0.2 GDP-D-mannose + PAS_chr2-1_0751_M8_GNG_G3 => 0.2 GDP + PAS_chr2-1_0751_M8_GNG_G4  (Golgi)

5560. PAS_chr2-1_0751_M8_GNG_G4 Mature
   PAS_chr2-1_0751_M8_GNG_G4 => PAS_chr2-1_0751_M8_GNG_G4_mature  (Golgi)

5561. PAS chr2-1 0751 M8 GLNG Golgi N linked glycosylation II sec Mnn2pB complex
   0.2 GDP-D-mannose + PAS_chr2-1_0751_M8_GNG_G3 => 0.2 GDP + PAS_chr2-1_0751_M8_GNG_G4  (Golgi)

5562. PAS chr2-1 0751 M8 GLNG Golgi N linked glycosylation II sec Mnn2pC complex
   0.2 GDP-D-mannose + PAS_chr2-1_0751_M8_GNG_G3 => 0.2 GDP + PAS_chr2-1_0751_M8_GNG_G4  (Golgi)

5563. PAS_chr2-1_0753_DSB_PDI_BIP_NEFS_complex Formation of folding complex with Kar2ATP and disulfide bond formation
   13.35 ATP + 13.35 H2O + PAS_chr2-1_0753 => 13.35 ADP + 13.35 Phosphate + 13.35 H+ + PAS_chr2-1_0753_Kar2ATPcplx  (endoplasmic reticulum)

5564. PAS_chr2-1_0753_degradation_misfolding_c
   PAS_chr2-1_0753_misfolding => PAS_chr2-1_0753_subunit  (cytoplasm)

5565. r_PAS_chr2-1_0753_subunit_degradation
   666 H2O + 666 ATP + PAS_chr2-1_0753_subunit => 666 H+ + 666 Phosphate + 16 L-Glutamine + 31 L-Glutamate + 666 ADP + 10 L-Methionine + 33 L-Serine + 21 L-Alanine + 33 L-Aspartate + 32 Glycine + 29 L-Asparagine + 23 L-Arginine + 13 L-Tryptophan + 27 L-Phenylalanine + 35 L-Lysine + 27 L-Tyrosine + 34 L-Threonine + 3 L-Cysteine + 46 L-Leucine + 18 L-Histidine + 38 L-Valine + 20 L-Proline + 25 L-Isoleucine  (cytoplasm)

5566. PAS chr2-1 0753 DSB M8 GLNG Golgi N linked glycosylation I sec Och1p complex
   2 GDP-D-mannose + PAS_chr2-1_0753_DSB_M8 => 2 GDP + PAS_chr2-1_0753_DSB_M8_GNG_G1  (Golgi)

5567. PAS chr2-1 0753 DSB M8 GLNG Golgi N linked glycosylation II sec MPOLI complex
   3.6 GDP-D-mannose + PAS_chr2-1_0753_DSB_M8_GNG_G1 => 3.6 GDP + PAS_chr2-1_0753_DSB_M8_GNG_G2  (Golgi)

5568. PAS chr2-1 0753 DSB M8 GLNG Golgi N linked glycosylation III sec MPoLII complex
   12 GDP-D-mannose + PAS_chr2-1_0753_DSB_M8_GNG_G2 => 12 GDP + PAS_chr2-1_0753_DSB_M8_GNG_G3  (Golgi)

5569. PAS chr2-1 0753 DSB M8 GLNG Golgi N linked glycosylation II sec Mnn2pA complex
   0.4 GDP-D-mannose + PAS_chr2-1_0753_DSB_M8_GNG_G3 => 0.4 GDP + PAS_chr2-1_0753_DSB_M8_GNG_G4  (Golgi)

5570. PAS_chr2-1_0753_DSB_M8_GNG_G4 Mature
   PAS_chr2-1_0753_DSB_M8_GNG_G4 => PAS_chr2-1_0753_DSB_M8_GNG_G4_mature  (Golgi)

5571. PAS chr2-1 0753 DSB M8 GLNG Golgi N linked glycosylation II sec Mnn2pB complex
   0.4 GDP-D-mannose + PAS_chr2-1_0753_DSB_M8_GNG_G3 => 0.4 GDP + PAS_chr2-1_0753_DSB_M8_GNG_G4  (Golgi)

5572. PAS chr2-1 0753 DSB M8 GLNG Golgi N linked glycosylation II sec Mnn2pC complex
   0.4 GDP-D-mannose + PAS_chr2-1_0753_DSB_M8_GNG_G3 => 0.4 GDP + PAS_chr2-1_0753_DSB_M8_GNG_G4  (Golgi)

5573. PAS_chr2-1_0756 folding into vm
   PAS_chr2-1_0756_peptide => PAS_chr2-1_0756_folding  (vacuolar membrane)

5574. PAS_chr2-1_0756 Misfolding
   PAS_chr2-1_0756_folding => PAS_chr2-1_0756_misfolding  (vacuolar membrane)

5575. PAS_chr2-1_0756 Misfolding
   PAS_chr2-1_0756_misfolding => PAS_chr2-1_0756_subunit  (vacuolar membrane)

5576. PAS_chr2-1_0759_degradation_misfolding_c
   PAS_chr2-1_0759_misfolding => PAS_chr2-1_0759_subunit  (cytoplasm)

5577. r_PAS_chr2-1_0759_subunit_degradation
   557 H2O + 557 ATP + PAS_chr2-1_0759_subunit => 557 H+ + 557 Phosphate + 18 L-Glutamine + 17 L-Glutamate + 557 ADP + 12 L-Methionine + 34 L-Serine + 20 L-Alanine + 22 L-Aspartate + 17 Glycine + 20 L-Asparagine + 12 L-Arginine + 5 L-Tryptophan + 28 L-Phenylalanine + 31 L-Lysine + 14 L-Tyrosine + 18 L-Threonine + 10 L-Cysteine + 62 L-Leucine + 10 L-Histidine + 29 L-Valine + 19 L-Proline + 32 L-Isoleucine  (cytoplasm)

5578. PAS chr2-1 0759 M8 GLNG Golgi N linked glycosylation I sec Och1p complex
   3 GDP-D-mannose + PAS_chr2-1_0759_M8 => 3 GDP + PAS_chr2-1_0759_M8_GNG_G1  (Golgi)

5579. PAS chr2-1 0759 M8 GLNG Golgi N linked glycosylation II sec MPOLI complex
   5.4 GDP-D-mannose + PAS_chr2-1_0759_M8_GNG_G1 => 5.4 GDP + PAS_chr2-1_0759_M8_GNG_G2  (Golgi)

5580. PAS chr2-1 0759 M8 GLNG Golgi N linked glycosylation III sec MPoLII complex
   18 GDP-D-mannose + PAS_chr2-1_0759_M8_GNG_G2 => 18 GDP + PAS_chr2-1_0759_M8_GNG_G3  (Golgi)

5581. PAS chr2-1 0759 M8 GLNG Golgi N linked glycosylation II sec Mnn2pA complex
   0.6 GDP-D-mannose + PAS_chr2-1_0759_M8_GNG_G3 => 0.6 GDP + PAS_chr2-1_0759_M8_GNG_G4  (Golgi)

5582. PAS_chr2-1_0759_M8_GNG_G4 Mature
   PAS_chr2-1_0759_M8_GNG_G4 => PAS_chr2-1_0759_M8_GNG_G4_mature  (Golgi)

5583. PAS chr2-1 0759 M8 GLNG Golgi N linked glycosylation II sec Mnn2pB complex
   0.6 GDP-D-mannose + PAS_chr2-1_0759_M8_GNG_G3 => 0.6 GDP + PAS_chr2-1_0759_M8_GNG_G4  (Golgi)

5584. PAS chr2-1 0759 M8 GLNG Golgi N linked glycosylation II sec Mnn2pC complex
   0.6 GDP-D-mannose + PAS_chr2-1_0759_M8_GNG_G3 => 0.6 GDP + PAS_chr2-1_0759_M8_GNG_G4  (Golgi)

5585. PAS_chr2-1_0760 folding into m
   PAS_chr2-1_0760_peptide => PAS_chr2-1_0760_folding  (mitochondrion)

5586. PAS_chr2-1_0760 Misfolding
   PAS_chr2-1_0760_folding => PAS_chr2-1_0760_misfolding  (mitochondrion)

5587. PAS_chr2-1_0760 Misfolding
   PAS_chr2-1_0760_misfolding => PAS_chr2-1_0760_subunit  (mitochondrion)

5588. PAS_chr2-1_0763 folding into m
   PAS_chr2-1_0763_peptide => PAS_chr2-1_0763_folding  (mitochondrion)

5589. PAS_chr2-1_0763 Misfolding
   PAS_chr2-1_0763_folding => PAS_chr2-1_0763_misfolding  (mitochondrion)

5590. PAS_chr2-1_0763 Misfolding
   PAS_chr2-1_0763_misfolding => PAS_chr2-1_0763_subunit  (mitochondrion)

5591. PAS_chr2-1_0776 folding into p
   PAS_chr2-1_0776_peptide => PAS_chr2-1_0776_folding  (peroxisome)

5592. PAS_chr2-1_0776 Misfolding
   PAS_chr2-1_0776_folding => PAS_chr2-1_0776_misfolding  (peroxisome)

5593. PAS_chr2-1_0776 Misfolding
   PAS_chr2-1_0776_misfolding => PAS_chr2-1_0776_subunit  (peroxisome)

5594. PAS_chr2-1_0778_degradation_misfolding_c
   PAS_chr2-1_0778_misfolding => PAS_chr2-1_0778_subunit  (cytoplasm)

5595. r_PAS_chr2-1_0778_subunit_degradation
   1149 H2O + 1149 ATP + PAS_chr2-1_0778_subunit => 1149 H+ + 1149 Phosphate + 26 L-Glutamine + 56 L-Glutamate + 1149 ADP + 16 L-Methionine + 82 L-Serine + 32 L-Alanine + 60 L-Aspartate + 51 Glycine + 45 L-Asparagine + 39 L-Arginine + 20 L-Tryptophan + 50 L-Phenylalanine + 49 L-Lysine + 46 L-Tyrosine + 51 L-Threonine + 8 L-Cysteine + 78 L-Leucine + 27 L-Histidine + 47 L-Valine + 44 L-Proline + 58 L-Isoleucine  (cytoplasm)

5596. PAS chr2-1 0778 M8 GLNG Golgi N linked glycosylation I sec Och1p complex
   GDP-D-mannose + PAS_chr2-1_0778_M8 => GDP + PAS_chr2-1_0778_M8_GNG_G1  (Golgi)

5597. PAS chr2-1 0778 M8 GLNG Golgi N linked glycosylation II sec MPOLI complex
   1.8 GDP-D-mannose + PAS_chr2-1_0778_M8_GNG_G1 => 1.8 GDP + PAS_chr2-1_0778_M8_GNG_G2  (Golgi)

5598. PAS chr2-1 0778 M8 GLNG Golgi N linked glycosylation III sec MPoLII complex
   6 GDP-D-mannose + PAS_chr2-1_0778_M8_GNG_G2 => 6 GDP + PAS_chr2-1_0778_M8_GNG_G3  (Golgi)

5599. PAS chr2-1 0778 M8 GLNG Golgi N linked glycosylation II sec Mnn2pA complex
   0.2 GDP-D-mannose + PAS_chr2-1_0778_M8_GNG_G3 => 0.2 GDP + PAS_chr2-1_0778_M8_GNG_G4  (Golgi)

5600. PAS_chr2-1_0778_M8_GNG_G4 Mature
   PAS_chr2-1_0778_M8_GNG_G4 => PAS_chr2-1_0778_M8_GNG_G4_mature  (Golgi)

5601. PAS chr2-1 0778 M8 GLNG Golgi N linked glycosylation II sec Mnn2pB complex
   0.2 GDP-D-mannose + PAS_chr2-1_0778_M8_GNG_G3 => 0.2 GDP + PAS_chr2-1_0778_M8_GNG_G4  (Golgi)

5602. PAS chr2-1 0778 M8 GLNG Golgi N linked glycosylation II sec Mnn2pC complex
   0.2 GDP-D-mannose + PAS_chr2-1_0778_M8_GNG_G3 => 0.2 GDP + PAS_chr2-1_0778_M8_GNG_G4  (Golgi)

5603. PAS_chr2-1_0786 folding into m
   PAS_chr2-1_0786_peptide => PAS_chr2-1_0786_folding  (mitochondrion)

5604. PAS_chr2-1_0786 Misfolding
   PAS_chr2-1_0786_folding => PAS_chr2-1_0786_misfolding  (mitochondrion)

5605. PAS_chr2-1_0786 Misfolding
   PAS_chr2-1_0786_misfolding => PAS_chr2-1_0786_subunit  (mitochondrion)

5606. PAS_chr2-1_0787_degradation_misfolding_c
   PAS_chr2-1_0787_misfolding => PAS_chr2-1_0787_subunit  (cytoplasm)

5607. r_PAS_chr2-1_0787_subunit_degradation
   791 H2O + 791 ATP + PAS_chr2-1_0787_subunit => 791 H+ + 791 Phosphate + 23 L-Glutamine + 42 L-Glutamate + 791 ADP + 13 L-Methionine + 27 L-Serine + 32 L-Alanine + 54 L-Aspartate + 40 Glycine + 47 L-Asparagine + 14 L-Arginine + 10 L-Tryptophan + 33 L-Phenylalanine + 17 L-Lysine + 30 L-Tyrosine + 42 L-Threonine + 5 L-Cysteine + 49 L-Leucine + 17 L-Histidine + 51 L-Valine + 34 L-Proline + 30 L-Isoleucine  (cytoplasm)

5608. PAS chr2-1 0787 OG M1 M8 GLNG Golgi N linked glycosylation I sec Och1p complex
   8 GDP-D-mannose + PAS_chr2-1_0787_OG_M1_M8 => 8 GDP + PAS_chr2-1_0787_OG_M1_M8_GNG_G1  (Golgi)

5609. PAS chr2-1 0787 OG M1 M8 GLNG Golgi N linked glycosylation II sec MPOLI complex
   14.4 GDP-D-mannose + PAS_chr2-1_0787_OG_M1_M8_GNG_G1 => 14.4 GDP + PAS_chr2-1_0787_OG_M1_M8_GNG_G2  (Golgi)

5610. PAS chr2-1 0787 OG M1 M8 GLNG Golgi N linked glycosylation III sec MPoLII complex
   48 GDP-D-mannose + PAS_chr2-1_0787_OG_M1_M8_GNG_G2 => 48 GDP + PAS_chr2-1_0787_OG_M1_M8_GNG_G3  (Golgi)

5611. PAS chr2-1 0787 OG M1 M8 GLNG Golgi N linked glycosylation II sec Mnn2pA complex
   1.6 GDP-D-mannose + PAS_chr2-1_0787_OG_M1_M8_GNG_G3 => 1.6 GDP + PAS_chr2-1_0787_OG_M1_M8_GNG_G4  (Golgi)

5612. PAS chr2-1 0787 OG M1 M8 GNG G4 GLOG Golgi O linked manosylation I sec KTR complex
   2 GDP-D-mannose + PAS_chr2-1_0787_OG_M1_M8_GNG_G4 => 2 GDP + PAS_chr2-1_0787_OG_M1_M8_GNG_G4_GOG_G1  (Golgi)

5613. PAS_chr2-1_0787_OG_M1_M8_GNG_G4_GOG_G1 Mature
   PAS_chr2-1_0787_OG_M1_M8_GNG_G4_GOG_G1 => PAS_chr2-1_0787_OG_M1_M8_GNG_G4_GOG_G1_mature  (Golgi)

5614. PAS chr2-1 0787 OG M1 M8 GLNG Golgi N linked glycosylation II sec Mnn2pB complex
   1.6 GDP-D-mannose + PAS_chr2-1_0787_OG_M1_M8_GNG_G3 => 1.6 GDP + PAS_chr2-1_0787_OG_M1_M8_GNG_G4  (Golgi)

5615. PAS chr2-1 0787 OG M1 M8 GLNG Golgi N linked glycosylation II sec Mnn2pC complex
   1.6 GDP-D-mannose + PAS_chr2-1_0787_OG_M1_M8_GNG_G3 => 1.6 GDP + PAS_chr2-1_0787_OG_M1_M8_GNG_G4  (Golgi)

5616. PAS_chr2-1_0794_DSB_PDI_BIP_NEFS_complex Formation of folding complex with Kar2ATP and disulfide bond formation
   8.45 ATP + 8.45 H2O + PAS_chr2-1_0794 => 8.45 ADP + 8.45 Phosphate + 8.45 H+ + PAS_chr2-1_0794_Kar2ATPcplx  (endoplasmic reticulum)

5617. PAS chr2-1 0794 DSB ERAD sec Dsk2p Rad23p Uba1p complex
   PAS_chr2-1_0794_DSB_misf_G6 => PAS_chr2-1_0794_misfolding  (cytoplasm)

5618. PAS_chr2-1_0794_degradation_misfolding_c
   PAS_chr2-1_0794_misfolding => PAS_chr2-1_0794_subunit  (cytoplasm)

5619. r_PAS_chr2-1_0794_subunit_degradation
   439 H2O + 439 ATP + PAS_chr2-1_0794_subunit => 439 H+ + 439 Phosphate + 5 L-Glutamine + 17 L-Glutamate + 439 ADP + 8 L-Methionine + 32 L-Serine + 23 L-Alanine + 22 L-Aspartate + 21 Glycine + 16 L-Asparagine + 15 L-Arginine + 5 L-Tryptophan + 17 L-Phenylalanine + 24 L-Lysine + 13 L-Tyrosine + 15 L-Threonine + 5 L-Cysteine + 42 L-Leucine + 5 L-Histidine + 17 L-Valine + 16 L-Proline + 21 L-Isoleucine  (cytoplasm)

5620. PAS_chr2-1_0794_DSB Mature
   PAS_chr2-1_0794_DSB => PAS_chr2-1_0794_DSB_mature  (Golgi)

5621. PAS_chr2-1_0807_degradation_misfolding_c
   PAS_chr2-1_0807_misfolding => PAS_chr2-1_0807_subunit  (cytoplasm)

5622. r_PAS_chr2-1_0807_subunit_degradation
   2085 H2O + 2085 ATP + PAS_chr2-1_0807_subunit => 2085 H+ + 2085 Phosphate + 55 L-Glutamine + 108 L-Glutamate + 2085 ADP + 38 L-Methionine + 148 L-Serine + 80 L-Alanine + 90 L-Aspartate + 86 Glycine + 76 L-Asparagine + 74 L-Arginine + 18 L-Tryptophan + 64 L-Phenylalanine + 117 L-Lysine + 62 L-Tyrosine + 113 L-Threonine + 19 L-Cysteine + 163 L-Leucine + 22 L-Histidine + 101 L-Valine + 60 L-Proline + 111 L-Isoleucine  (cytoplasm)

5623. PAS chr2-1 0807 M8 GLNG Golgi N linked glycosylation I sec Och1p complex
   2 GDP-D-mannose + PAS_chr2-1_0807_M8 => 2 GDP + PAS_chr2-1_0807_M8_GNG_G1  (Golgi)

5624. PAS chr2-1 0807 M8 GLNG Golgi N linked glycosylation II sec MPOLI complex
   3.6 GDP-D-mannose + PAS_chr2-1_0807_M8_GNG_G1 => 3.6 GDP + PAS_chr2-1_0807_M8_GNG_G2  (Golgi)

5625. PAS chr2-1 0807 M8 GLNG Golgi N linked glycosylation III sec MPoLII complex
   12 GDP-D-mannose + PAS_chr2-1_0807_M8_GNG_G2 => 12 GDP + PAS_chr2-1_0807_M8_GNG_G3  (Golgi)

5626. PAS chr2-1 0807 M8 GLNG Golgi N linked glycosylation II sec Mnn2pA complex
   0.4 GDP-D-mannose + PAS_chr2-1_0807_M8_GNG_G3 => 0.4 GDP + PAS_chr2-1_0807_M8_GNG_G4  (Golgi)

5627. PAS_chr2-1_0807_M8_GNG_G4 Mature
   PAS_chr2-1_0807_M8_GNG_G4 => PAS_chr2-1_0807_M8_GNG_G4_mature  (Golgi)

5628. PAS chr2-1 0807 M8 GLNG Golgi N linked glycosylation II sec Mnn2pB complex
   0.4 GDP-D-mannose + PAS_chr2-1_0807_M8_GNG_G3 => 0.4 GDP + PAS_chr2-1_0807_M8_GNG_G4  (Golgi)

5629. PAS chr2-1 0807 M8 GLNG Golgi N linked glycosylation II sec Mnn2pC complex
   0.4 GDP-D-mannose + PAS_chr2-1_0807_M8_GNG_G3 => 0.4 GDP + PAS_chr2-1_0807_M8_GNG_G4  (Golgi)

5630. PAS_chr2-1_0813 folding into vm
   PAS_chr2-1_0813_peptide => PAS_chr2-1_0813_folding  (vacuolar membrane)

5631. PAS_chr2-1_0813 Misfolding
   PAS_chr2-1_0813_folding => PAS_chr2-1_0813_misfolding  (vacuolar membrane)

5632. PAS_chr2-1_0813 Misfolding
   PAS_chr2-1_0813_misfolding => PAS_chr2-1_0813_subunit  (vacuolar membrane)

5633. PAS_chr2-1_0850_DSB_PDI_BIP_NEFS_complex Formation of folding complex with Kar2ATP and disulfide bond formation
   5.35 ATP + 5.35 H2O + PAS_chr2-1_0850 => 5.35 ADP + 5.35 Phosphate + 5.35 H+ + PAS_chr2-1_0850_Kar2ATPcplx  (endoplasmic reticulum)

5634. PAS chr2-1 0850 DSB ERAD sec Dsk2p Rad23p Uba1p complex
   PAS_chr2-1_0850_DSB_misf_G6 => PAS_chr2-1_0850_misfolding  (cytoplasm)

5635. PAS_chr2-1_0850_degradation_misfolding_c
   PAS_chr2-1_0850_misfolding => PAS_chr2-1_0850_subunit  (cytoplasm)

5636. r_PAS_chr2-1_0850_subunit_degradation
   278 H2O + 278 ATP + PAS_chr2-1_0850_subunit => 278 H+ + 278 Phosphate + 4 L-Glutamine + 10 L-Glutamate + 278 ADP + 6 L-Methionine + 19 L-Serine + 18 L-Alanine + 16 L-Aspartate + 17 Glycine + 8 L-Asparagine + 12 L-Arginine + 3 L-Tryptophan + 9 L-Phenylalanine + 13 L-Lysine + 5 L-Tyrosine + 10 L-Threonine + 4 L-Cysteine + 19 L-Leucine + 5 L-Histidine + 14 L-Valine + 11 L-Proline + 12 L-Isoleucine  (cytoplasm)

5637. PAS_chr2-1_0850_DSB Mature
   PAS_chr2-1_0850_DSB => PAS_chr2-1_0850_DSB_mature  (Golgi)

5638. PAS_chr2-1_0853 folding into m
   PAS_chr2-1_0853_peptide => PAS_chr2-1_0853_folding  (mitochondrion)

5639. PAS_chr2-1_0853 Misfolding
   PAS_chr2-1_0853_folding => PAS_chr2-1_0853_misfolding  (mitochondrion)

5640. PAS_chr2-1_0853 Misfolding
   PAS_chr2-1_0853_misfolding => PAS_chr2-1_0853_subunit  (mitochondrion)

5641. PAS_chr2-1_0856 folding into m
   PAS_chr2-1_0856_peptide => PAS_chr2-1_0856_folding  (mitochondrion)

5642. PAS_chr2-1_0856 Misfolding
   PAS_chr2-1_0856_folding => PAS_chr2-1_0856_misfolding  (mitochondrion)

5643. PAS_chr2-1_0856 Misfolding
   PAS_chr2-1_0856_misfolding => PAS_chr2-1_0856_subunit  (mitochondrion)

5644. PAS_chr2-1_0862 folding into m
   PAS_chr2-1_0862_peptide => PAS_chr2-1_0862_folding  (mitochondrion)

5645. PAS_chr2-1_0862 Misfolding
   PAS_chr2-1_0862_folding => PAS_chr2-1_0862_misfolding  (mitochondrion)

5646. PAS_chr2-1_0862 Misfolding
   PAS_chr2-1_0862_misfolding => PAS_chr2-1_0862_subunit  (mitochondrion)

5647. PAS_chr2-1_0864 folding into m
   PAS_chr2-1_0864_peptide => PAS_chr2-1_0864_folding  (mitochondrion)

5648. PAS_chr2-1_0864 Misfolding
   PAS_chr2-1_0864_folding => PAS_chr2-1_0864_misfolding  (mitochondrion)

5649. PAS_chr2-1_0864 Misfolding
   PAS_chr2-1_0864_misfolding => PAS_chr2-1_0864_subunit  (mitochondrion)

5650. PAS_chr2-1_0868 folding into n
   PAS_chr2-1_0868_peptide => PAS_chr2-1_0868_folding  (nucleus)

5651. PAS_chr2-1_0868 Misfolding
   PAS_chr2-1_0868_folding => PAS_chr2-1_0868_misfolding  (nucleus)

5652. PAS_chr2-1_0868 Misfolding
   PAS_chr2-1_0868_misfolding => PAS_chr2-1_0868_subunit  (nucleus)

5653. PAS_chr2-1_0878_degradation_misfolding_c
   PAS_chr2-1_0878_misfolding => PAS_chr2-1_0878_subunit  (cytoplasm)

5654. r_PAS_chr2-1_0878_subunit_degradation
   820 H2O + 820 ATP + PAS_chr2-1_0878_subunit => 820 H+ + 820 Phosphate + 18 L-Glutamine + 34 L-Glutamate + 820 ADP + 17 L-Methionine + 53 L-Serine + 42 L-Alanine + 46 L-Aspartate + 47 Glycine + 34 L-Asparagine + 23 L-Arginine + 13 L-Tryptophan + 31 L-Phenylalanine + 44 L-Lysine + 22 L-Tyrosine + 28 L-Threonine + 5 L-Cysteine + 58 L-Leucine + 13 L-Histidine + 39 L-Valine + 26 L-Proline + 39 L-Isoleucine  (cytoplasm)

5655. PAS chr2-1 0878 M8 GLNG Golgi N linked glycosylation I sec Och1p complex
   2 GDP-D-mannose + PAS_chr2-1_0878_M8 => 2 GDP + PAS_chr2-1_0878_M8_GNG_G1  (Golgi)

5656. PAS chr2-1 0878 M8 GLNG Golgi N linked glycosylation II sec MPOLI complex
   3.6 GDP-D-mannose + PAS_chr2-1_0878_M8_GNG_G1 => 3.6 GDP + PAS_chr2-1_0878_M8_GNG_G2  (Golgi)

5657. PAS chr2-1 0878 M8 GLNG Golgi N linked glycosylation III sec MPoLII complex
   12 GDP-D-mannose + PAS_chr2-1_0878_M8_GNG_G2 => 12 GDP + PAS_chr2-1_0878_M8_GNG_G3  (Golgi)

5658. PAS chr2-1 0878 M8 GLNG Golgi N linked glycosylation II sec Mnn2pA complex
   0.4 GDP-D-mannose + PAS_chr2-1_0878_M8_GNG_G3 => 0.4 GDP + PAS_chr2-1_0878_M8_GNG_G4  (Golgi)

5659. PAS_chr2-1_0878_M8_GNG_G4 Mature
   PAS_chr2-1_0878_M8_GNG_G4 => PAS_chr2-1_0878_M8_GNG_G4_mature  (Golgi)

5660. PAS chr2-1 0878 M8 GLNG Golgi N linked glycosylation II sec Mnn2pB complex
   0.4 GDP-D-mannose + PAS_chr2-1_0878_M8_GNG_G3 => 0.4 GDP + PAS_chr2-1_0878_M8_GNG_G4  (Golgi)

5661. PAS chr2-1 0878 M8 GLNG Golgi N linked glycosylation II sec Mnn2pC complex
   0.4 GDP-D-mannose + PAS_chr2-1_0878_M8_GNG_G3 => 0.4 GDP + PAS_chr2-1_0878_M8_GNG_G4  (Golgi)

5662. PAS chr2-2 0009 ERAD misfold sec Kar2p complex
   13 ATP + 13 H2O + PAS_chr2-2_0009 => 13 ADP + 13 Phosphate + 13 H+ + PAS_chr2-2_0009_misf  (endoplasmic reticulum)

5663. PAS_chr2-2_0009_ERAD2B
   PAS_chr2-2_0009_misf => PAS_chr2-2_0009_misf_G1  (endoplasmic reticulum)

5664. PAS_chr2-2_0009_ER no real function3
   PAS_chr2-2_0009_misf_G1 => PAS_chr2-2_0009_misf_G2  (endoplasmic reticulum)

5665. PAS_chr2-2_0009_ER no real function4
   PAS_chr2-2_0009_misf_G2 => PAS_chr2-2_0009_misf_G3  (endoplasmic reticulum)

5666. PAS chr2-2 0009 GPImisfoldII
   PAS_chr2-2_0009_misf_G3 => PAS_chr2-2_0009_misf_G4  (endoplasmic reticulum)

5667. PAS_chr2-2_0009_Survaliancecplx formation of misfoled protein_Yos9p_Hrd3p_Hrd1p_Usa1p_Der1p
   PAS_chr2-2_0009_misf_G4 => PAS_chr2-2_0009_misf_G5  (endoplasmic reticulum)

5668. PAS_chr2-2_0009_cycle_accumulation
   PAS_chr2-2_0009_misf => PAS_chr2-2_0009_misf2  (endoplasmic reticulum)

5669. PAS chr2-2 0009 cycle accumulation sec acc kar2p complex
   130 ATP + 130 H2O + PAS_chr2-2_0009_misf2 => 130 ADP + 130 Phosphate + 130 H+ + PAS_chr2-2_0009_misfolding_acc  (endoplasmic reticulum)

5670. PAS chr2-2 0009 ERAD sec Dsk2p Rad23p Uba1p complex
   PAS_chr2-2_0009_misf_G6 => PAS_chr2-2_0009_misfolding  (cytoplasm)

5671. PAS_chr2-2_0009_degradation_misfolding_c
   PAS_chr2-2_0009_misfolding => PAS_chr2-2_0009_subunit  (cytoplasm)

5672. r_PAS_chr2-2_0009_subunit_degradation
   677 H2O + 677 ATP + PAS_chr2-2_0009_subunit => 677 H+ + 677 Phosphate + 21 L-Glutamine + 35 L-Glutamate + 677 ADP + 19 L-Methionine + 30 L-Serine + 32 L-Alanine + 29 L-Aspartate + 33 Glycine + 20 L-Asparagine + 21 L-Arginine + 22 L-Tryptophan + 24 L-Phenylalanine + 20 L-Lysine + 16 L-Tyrosine + 33 L-Threonine + 6 L-Cysteine + 44 L-Leucine + 8 L-Histidine + 45 L-Valine + 18 L-Proline + 46 L-Isoleucine  (cytoplasm)

5673. PAS_chr2-2_0009_COPII_TransM_ERGL1B_sec_Sec12p_Sar1p_Sec23p_Sec24p_Bet1p_Bos1p_complex Pre budding complex forming for soluble proteins
   H2O + GTP + PAS_chr2-2_0009 => Phosphate + H+ + GDP + PAS_chr2-2_0009_COP_coated  (endoplasmic reticulum)

5674. PAS_chr2-2_0009_COPII_TransM_ERGL1B_sec_Sec12p_Sar1p_Shl23p_Lst1p_Bet1p_Bos1p_complex Pre budding complex forming for soluble proteins
   H2O + GTP + PAS_chr2-2_0009 => Phosphate + H+ + GDP + PAS_chr2-2_0009_COP_coated  (endoplasmic reticulum)

5675. PAS_chr2-2_0009 Mature
   PAS_chr2-2_0009 => PAS_chr2-2_0009_mature  (Golgi)

5676. PAS_chr2-2_0017_degradation_misfolding_c
   PAS_chr2-2_0017_misfolding => PAS_chr2-2_0017_subunit  (cytoplasm)

5677. r_PAS_chr2-2_0017_subunit_degradation
   824 H2O + 824 ATP + PAS_chr2-2_0017_subunit => 824 H+ + 824 Phosphate + 22 L-Glutamine + 46 L-Glutamate + 824 ADP + 13 L-Methionine + 68 L-Serine + 28 L-Alanine + 54 L-Aspartate + 45 Glycine + 39 L-Asparagine + 21 L-Arginine + 6 L-Tryptophan + 29 L-Phenylalanine + 40 L-Lysine + 28 L-Tyrosine + 34 L-Threonine + 8 L-Cysteine + 58 L-Leucine + 16 L-Histidine + 28 L-Valine + 22 L-Proline + 30 L-Isoleucine  (cytoplasm)

5678. PAS chr2-2 0017 M8 GLNG Golgi N linked glycosylation I sec Och1p complex
   4 GDP-D-mannose + PAS_chr2-2_0017_M8 => 4 GDP + PAS_chr2-2_0017_M8_GNG_G1  (Golgi)

5679. PAS chr2-2 0017 M8 GLNG Golgi N linked glycosylation II sec MPOLI complex
   7.2 GDP-D-mannose + PAS_chr2-2_0017_M8_GNG_G1 => 7.2 GDP + PAS_chr2-2_0017_M8_GNG_G2  (Golgi)

5680. PAS chr2-2 0017 M8 GLNG Golgi N linked glycosylation III sec MPoLII complex
   24 GDP-D-mannose + PAS_chr2-2_0017_M8_GNG_G2 => 24 GDP + PAS_chr2-2_0017_M8_GNG_G3  (Golgi)

5681. PAS chr2-2 0017 M8 GLNG Golgi N linked glycosylation II sec Mnn2pA complex
   0.8 GDP-D-mannose + PAS_chr2-2_0017_M8_GNG_G3 => 0.8 GDP + PAS_chr2-2_0017_M8_GNG_G4  (Golgi)

5682. PAS_chr2-2_0017_M8_GNG_G4 Mature
   PAS_chr2-2_0017_M8_GNG_G4 => PAS_chr2-2_0017_M8_GNG_G4_mature  (Golgi)

5683. PAS chr2-2 0017 M8 GLNG Golgi N linked glycosylation II sec Mnn2pB complex
   0.8 GDP-D-mannose + PAS_chr2-2_0017_M8_GNG_G3 => 0.8 GDP + PAS_chr2-2_0017_M8_GNG_G4  (Golgi)

5684. PAS chr2-2 0017 M8 GLNG Golgi N linked glycosylation II sec Mnn2pC complex
   0.8 GDP-D-mannose + PAS_chr2-2_0017_M8_GNG_G3 => 0.8 GDP + PAS_chr2-2_0017_M8_GNG_G4  (Golgi)

5685. PAS chr2-2 0021 ERAD misfold sec Kar2p complex
   11 ATP + 11 H2O + PAS_chr2-2_0021 => 11 ADP + 11 Phosphate + 11 H+ + PAS_chr2-2_0021_misf  (endoplasmic reticulum)

5686. PAS_chr2-2_0021_ERAD2B
   PAS_chr2-2_0021_misf => PAS_chr2-2_0021_misf_G1  (endoplasmic reticulum)

5687. PAS_chr2-2_0021_ER no real function3
   PAS_chr2-2_0021_misf_G1 => PAS_chr2-2_0021_misf_G2  (endoplasmic reticulum)

5688. PAS_chr2-2_0021_ER no real function4
   PAS_chr2-2_0021_misf_G2 => PAS_chr2-2_0021_misf_G3  (endoplasmic reticulum)

5689. PAS chr2-2 0021 GPImisfoldII
   PAS_chr2-2_0021_misf_G3 => PAS_chr2-2_0021_misf_G4  (endoplasmic reticulum)

5690. PAS_chr2-2_0021_Survaliancecplx formation of misfoled protein_Yos9p_Hrd3p_Hrd1p_Usa1p_Der1p
   PAS_chr2-2_0021_misf_G4 => PAS_chr2-2_0021_misf_G5  (endoplasmic reticulum)

5691. PAS_chr2-2_0021_cycle_accumulation
   PAS_chr2-2_0021_misf => PAS_chr2-2_0021_misf2  (endoplasmic reticulum)

5692. PAS chr2-2 0021 cycle accumulation sec acc kar2p complex
   110 ATP + 110 H2O + PAS_chr2-2_0021_misf2 => 110 ADP + 110 Phosphate + 110 H+ + PAS_chr2-2_0021_misfolding_acc  (endoplasmic reticulum)

5693. PAS chr2-2 0021 ERAD sec Dsk2p Rad23p Uba1p complex
   PAS_chr2-2_0021_misf_G6 => PAS_chr2-2_0021_misfolding  (cytoplasm)

5694. PAS_chr2-2_0021_degradation_misfolding_c
   PAS_chr2-2_0021_misfolding => PAS_chr2-2_0021_subunit  (cytoplasm)

5695. r_PAS_chr2-2_0021_subunit_degradation
   535 H2O + 535 ATP + PAS_chr2-2_0021_subunit => 535 H+ + 535 Phosphate + 10 L-Glutamine + 21 L-Glutamate + 535 ADP + 3 L-Methionine + 31 L-Serine + 28 L-Alanine + 26 L-Aspartate + 39 Glycine + 18 L-Asparagine + 20 L-Arginine + 2 L-Tryptophan + 14 L-Phenylalanine + 36 L-Lysine + 16 L-Tyrosine + 18 L-Threonine + 3 L-Cysteine + 44 L-Leucine + 3 L-Histidine + 28 L-Valine + 28 L-Proline + 25 L-Isoleucine  (cytoplasm)

5696. PAS_chr2-2_0021_s_COPII_normal_ERGL1A_sec_Sec12p_Sar1p_Sec23p_Sec24p_Erv29p_Bet1p_Bos1p_complex Pre budding complex forming for soluble proteins
   H2O + GTP + PAS_chr2-2_0021 => Phosphate + H+ + GDP + PAS_chr2-2_0021_COP_coated  (endoplasmic reticulum)

5697. PAS_chr2-2_0021_s_COPII_normal_ERGL1A_sec_Sec12p_Sar1p_Shl23p_Lst1p_Erv29p_Bet1p_Bos1p_complex Pre budding complex forming for soluble proteins
   H2O + GTP + PAS_chr2-2_0021 => Phosphate + H+ + GDP + PAS_chr2-2_0021_COP_coated  (endoplasmic reticulum)

5698. PAS_chr2-2_0021 Mature
   PAS_chr2-2_0021 => PAS_chr2-2_0021_mature  (Golgi)

5699. PAS chr2-2 0035 ERAD misfold sec Kar2p complex
   4 ATP + 4 H2O + PAS_chr2-2_0035 => 4 ADP + 4 Phosphate + 4 H+ + PAS_chr2-2_0035_misf  (endoplasmic reticulum)

5700. PAS_chr2-2_0035_ERAD2B
   PAS_chr2-2_0035_misf => PAS_chr2-2_0035_misf_G1  (endoplasmic reticulum)

5701. PAS_chr2-2_0035_ER no real function3
   PAS_chr2-2_0035_misf_G1 => PAS_chr2-2_0035_misf_G2  (endoplasmic reticulum)

5702. PAS_chr2-2_0035_ER no real function4
   PAS_chr2-2_0035_misf_G2 => PAS_chr2-2_0035_misf_G3  (endoplasmic reticulum)

5703. PAS chr2-2 0035 GPImisfoldII
   PAS_chr2-2_0035_misf_G3 => PAS_chr2-2_0035_misf_G4  (endoplasmic reticulum)

5704. PAS_chr2-2_0035_Survaliancecplx formation of misfoled protein_Yos9p_Hrd3p_Hrd1p_Usa1p_Der1p
   PAS_chr2-2_0035_misf_G4 => PAS_chr2-2_0035_misf_G5  (endoplasmic reticulum)